Phenylalanine metabolism - Micromonospora sp. FIMYZ51
KEGG pathway micf00360
Organism: Micromonospora sp. FIMYZ51 (Prokaryotes > Bacteria > Actinomycetota > Micromonospora)
Genes are placed on KEGG's reference pathway by orthology. The organism may not use every step.
Only part of this genome's gene assignments is listed here.
Class: Metabolism > Amino acid metabolism

## Reactions
  trans-Cinnamate => cis-3-(3-Carboxyethenyl)-3,5-cyclohexadiene-1,2-diol. trans-Cinnamate + Oxygen + NADH + H+ <=> cis-3-(3-Carboxyethenyl)-3,5-cyclohexadiene-1,2-diol + NAD+ (R06783, EC 1.14.12.19). Catalysed by 3-phenylpropionate/trans-cinnamate dioxygenase ferredoxin component: QQG74_22630.
  2-Hydroxy-2,4-pentadienoate => 4-Hydroxy-2-oxopentanoate. 2-Hydroxy-2,4-pentadienoate + H2O <=> 4-Hydroxy-2-oxopentanoate (R02601, EC 4.2.1.80). Catalysed by 2-keto-4-pentenoate hydratase: QQG74_05425, QQG74_13340.
  4-Hydroxy-2-oxopentanoate => Acetaldehyde. Acetaldehyde + Pyruvate <=> 4-Hydroxy-2-oxopentanoate (R00750, EC 4.1.3.39). Catalysed by 4-hydroxy 2-oxovalerate aldolase: dmpG (QQG74_13330), dmpG (QQG74_25590).
  Phenylacetyl-CoA => 2-(1,2-Epoxy-1,2-dihydrophenyl)acetyl-CoA. Phenylacetyl-CoA + Oxygen + NADPH + H+ <=> 2-(1,2-Epoxy-1,2-dihydrophenyl)acetyl-CoA + H2O + NADP+ (R09838, EC 1.14.13.149). Catalysed by ring-1,2-phenylacetyl-CoA epoxidase subunit PaaA: paaA (QQG74_01755); ring-1,2-phenylacetyl-CoA epoxidase subunit PaaB: paaB (QQG74_01760); ring-1,2-phenylacetyl-CoA epoxidase subunit PaaC: paaC (QQG74_01765); ring-1,2-phenylacetyl-CoA epoxidase subunit PaaD: paaD (QQG74_01770); ring-1,2-phenylacetyl-CoA epoxidase subunit PaaE: paaE (QQG74_01775).
  Phenylpropanoate => cis-3-(Carboxy-ethyl)-3,5-cyclo-hexadiene-1,2-diol. Phenylpropanoate + Oxygen + NADH + H+ <=> cis-3-(Carboxy-ethyl)-3,5-cyclo-hexadiene-1,2-diol + NAD+ (R06782, EC 1.14.12.19). Catalysed by 3-phenylpropionate/trans-cinnamate dioxygenase ferredoxin component: QQG74_22630.
  Phenylacetyl-CoA => Phenylacetic acid. Phenylacetyl-CoA + H2O <=> Phenylacetic acid + CoA (R09840, EC 3.1.2.-). Catalysed by acyl-CoA thioesterase: paaI (QQG74_19020).
  Phenylpyruvate => 2-Hydroxyphenylacetate. Phenylpyruvate + Oxygen <=> 2-Hydroxyphenylacetate + CO2 (R01372, EC 1.13.11.27). Catalysed by 4-hydroxyphenylpyruvate dioxygenase: hppD (QQG74_29555).
  L-Phenylalanine => 2-Phenylacetamide. L-Phenylalanine + Oxygen <=> 2-Phenylacetamide + CO2 (R00698, EC 1.11.1.21). Catalysed by catalase-peroxidase: katG (QQG74_20055).
  Phenethylamine <=> Phenylacetaldehyde. Phenethylamine + Oxygen + H2O <=> Phenylacetaldehyde + Ammonia + Hydrogen peroxide (R02613, EC 1.4.3.4). Catalysed by monoamine oxidase: QQG74_17750.
